A KEGG organism pathway
Organism: Streptomyces noursei ATCC 11455 (Prokaryotes > Bacteria > Actinomycetota > Streptomyces) (part 2 of 3)
The steps and any description are KEGG's general ones. This genome's genes are matched to them by orthology.

Further reactions:
Oxaloacetate + Acetyl-CoA <=> Citrate. Citrate + CoA <=> Acetyl-CoA + H2O + Oxaloacetate (R00351, EC 2.3.3.1). Catalysed by citrate synthase: citA (SNOUR_17670), gltA2 (SNOUR_26625).
Isocitrate <=> Oxalosuccinate. Isocitrate + NADP+ <=> Oxalosuccinate + NADPH + H+ (R01899, EC 1.1.1.42). Catalysed by isocitrate dehydrogenase: SNOUR_17135, SNOUR_33110.
Oxalosuccinate <=> 2-Oxoglutarate. Oxalosuccinate <=> 2-Oxoglutarate + CO2 (R00268, EC 1.1.1.42). Catalysed by isocitrate dehydrogenase: SNOUR_17135, SNOUR_33110.
2-Oxoglutarate <=> L-Glutamate. L-Glutamate + NADP+ + H2O <=> 2-Oxoglutarate + Ammonia + NADPH + H+ (R00248, EC 1.4.1.13, 1.4.1.4). Catalysed by glutamate dehydrogenase (NADP+): gdh (SNOUR_14210); glutamate synthase (NADPH) large chain: gltB (SNOUR_30220); glutamate synthase (NADPH) small chain: gltD (SNOUR_30225).
L-Lysine <=> D-Lysine (R00460, EC 5.1.1.10). Catalysed by amino-acid racemase: SNOUR_37935.
L-2-Aminoadipate 6-semialdehyde <=> L-2-Aminoadipate (R13037). Catalysed by L-aminoadipate-semialdehyde dehydrogenase: SNOUR_33915.
trans-Cinnamate <=> cis-3-(3-Carboxyethenyl)-3,5-cyclohexadiene-1,2-diol. trans-Cinnamate + Oxygen + NADH + H+ <=> cis-3-(3-Carboxyethenyl)-3,5-cyclohexadiene-1,2-diol + NAD+ (R06783, EC 1.14.12.19). Catalysed by 3-phenylpropionate/trans-cinnamate dioxygenase ferredoxin reductase component: SNOUR_18700, SNOUR_28015, SNOUR_29825, fprA (SNOUR_38225), SNOUR_39060; 3-phenylpropionate/trans-cinnamate dioxygenase ferredoxin component: SNOUR_30755, SNOUR_35715.
trans-3-Hydroxycinnamate <=> trans-2,3-Dihydroxycinnamate. trans-3-Hydroxycinnamate + Oxygen + NADH + H+ <=> trans-2,3-Dihydroxycinnamate + H2O + NAD+ (R06787, EC 1.14.13.127). Catalysed by 3-(3-hydroxy-phenyl)propionate hydroxylase: SNOUR_12895.
5,10-Methylenetetrahydromethanopterin <=> 5-Methyl-5,6,7,8-tetrahydromethanopterin. 5,10-Methylenetetrahydromethanopterin + Reduced coenzyme F420 <=> 5-Methyl-5,6,7,8-tetrahydromethanopterin + Coenzyme F420 (R04464, EC 1.5.98.2). Catalysed by 5,10-methylenetetrahydromethanopterin reductase: SNOUR_24160.
Acetate <=> Acetyl-CoA. ATP + Acetate + CoA <=> AMP + Diphosphate + Acetyl-CoA (R00235, EC 6.2.1.1). Catalysed by acetyl-CoA synthetase: SNOUR_02275, SNOUR_19565, SNOUR_37610.
10-Formyltetrahydrofolate <=> 5,10-Methenyltetrahydrofolate. 5,10-Methenyltetrahydrofolate + H2O <=> 10-Formyltetrahydrofolate + H+ (R01655, EC 3.5.4.9). Catalysed by methylenetetrahydrofolate dehydrogenase (NADP+) / methenyltetrahydrofolate cyclohydrolase: folD (SNOUR_17145), folD1 (SNOUR_35505).
5,10-Methenyltetrahydrofolate <=> 5,10-Methylenetetrahydrofolate. 5,10-Methylenetetrahydrofolate + NADP+ <=> 5,10-Methenyltetrahydrofolate + NADPH (R01220, EC 1.5.1.5). Catalysed by methylenetetrahydrofolate dehydrogenase (NADP+) / methenyltetrahydrofolate cyclohydrolase: folD, folD1.
5,10-Methylenetetrahydrofolate <=> 5-Methyltetrahydrofolate. 5-Methyltetrahydrofolate + NAD+ <=> 5,10-Methylenetetrahydrofolate + NADH + H+ (R07168, EC 1.5.1.54). Catalysed by methylenetetrahydrofolate reductase (NADH): metF (SNOUR_29840).
Cadaverine <=> 5-Aminopentanal. Cadaverine + 2-Oxoglutarate <=> 5-Aminopentanal + L-Glutamate (R12214, EC 2.6.1.82). Catalysed by putrescine aminotransferase: SNOUR_41225.
(2R)-3-Sulfolactate <=> 3-Sulfopyruvate. (2R)-3-Sulfolactate + NAD+ <=> 3-Sulfopyruvate + NADH + H+ (R07136, EC 1.1.1.37). Catalysed by malate dehydrogenase: mdh.
D-Galactonate <=> 2-Dehydro-3-deoxy-D-galactonate. D-Galactonate <=> 2-Dehydro-3-deoxy-D-galactonate + H2O (R03033, EC 4.2.1.6). Catalysed by galactonate dehydratase: dgoD (SNOUR_28420).
5-Carboxymethyl-2-hydroxymuconate <=> 5-Carboxy-2-oxohept-3-enedioate (R04379, EC 5.3.3.10). Catalysed by 5-carboxymethyl-2-hydroxymuconate isomerase: SNOUR_03895, SNOUR_39355.
3-Oxopropanoate <=> Acetyl-CoA. 3-Oxopropanoate + CoA + NAD+ <=> Acetyl-CoA + CO2 + NADH + H+ (R00705, EC 1.2.1.18, 1.2.1.27). Catalysed by malonate-semialdehyde dehydrogenase (acetylating) / methylmalonate-semialdehyde dehydrogenase: iolA2 (SNOUR_26710).
3-Oxopropanoate <=> Acetyl-CoA. 3-Oxopropanoate + CoA + NADP+ <=> Acetyl-CoA + CO2 + NADPH + H+ (R00706, EC 1.2.1.18). Catalysed by malonate-semialdehyde dehydrogenase (acetylating) / methylmalonate-semialdehyde dehydrogenase: iolA2.
D-Fructose 6-phosphate <=> D-Fructose 1,6-bisphosphate. ATP + D-Fructose 6-phosphate <=> ADP + D-Fructose 1,6-bisphosphate (R00756, EC 2.7.1.11). Catalysed by 6-phosphofructokinase 2: SNOUR_02555; ATP-dependent phosphofructokinase / diphosphate-dependent phosphofructokinase: pfkA3 (SNOUR_05765), pfkA2 (SNOUR_14515), pfkA1 (SNOUR_29760).
2-Oxo-2,3-dihydrofuran-5-acetate <=> 3-Oxoadipate. 2-Oxo-2,3-dihydrofuran-5-acetate + H2O <=> 3-Oxoadipate (R02991, EC 3.1.1.24). Catalysed by 3-oxoadipate enol-lactonase: SNOUR_02680, SNOUR_36865; 3-oxoadipate enol-lactonase / 4-carboxymuconolactone decarboxylase: SNOUR_10990.
Thiosulfate <=> Tetrathionate. 2 Thiosulfate + Decylubiquinone <=> Tetrathionate + Decylubiquinol (R07177, EC 1.8.5.2). Catalysed by thiosulfate dehydrogenase (quinone) large subunit: SNOUR_17400, SNOUR_19830.
(Z)-But-2-ene-1,2,3-tricarboxylate <=> (2S,3R)-3-Hydroxybutane-1,2,3-tricarboxylate. (2S,3R)-3-Hydroxybutane-1,2,3-tricarboxylate <=> (Z)-But-2-ene-1,2,3-tricarboxylate + H2O (R04425, EC 4.2.1.99). Catalysed by aconitate hydratase A / 2-methylisocitrate dehydratase: acnA.
Acetaldehyde <=> Acetate. Acetaldehyde + NAD+ + H2O <=> Acetate + NADH + H+ (R00710, EC 1.2.1.3). Catalysed by aldehyde dehydrogenase (NAD+): SNOUR_02060, SNOUR_03305, dhaS (SNOUR_16710), yfmT (SNOUR_19205), SNOUR_28660, SNOUR_31775.
Acetate <=> Acetyl-CoA. ATP + Acetate + CoA <=> ADP + Acetyl-CoA + Orthophosphate (R00229, EC 6.2.1.13). Catalysed by acetate---CoA ligase (ADP-forming): SNOUR_23650.
Acetaldehyde <=> Acetate. Acetaldehyde + NADP+ + H2O <=> Acetate + NADPH + H+ (R00711, EC 1.2.1.-). Catalysed by aldehyde dehydrogenase: SNOUR_06665.
Glycolate <=> Glyoxylate. Glycolate + Oxygen <=> Glyoxylate + Hydrogen peroxide (R00475, EC 1.1.3.15). Catalysed by glycolate dehydrogenase FAD-linked subunit: SNOUR_25860.
Glycolate <=> Glyoxylate. Glycolate + Acceptor <=> Glyoxylate + Reduced acceptor (R00476, EC 1.1.99.14). Catalysed by glycolate dehydrogenase FAD-linked subunit: SNOUR_25860.
Fumarate + Acetoacetate <=> 4-Fumarylacetoacetate. Acetoacetate + Fumarate <=> 4-Fumarylacetoacetate + H2O (R01364, EC 3.7.1.2). Catalysed by fumarylacetoacetase: SNOUR_22965.
(S)-Malate <=> Glyoxylate. (S)-Malate + CoA <=> Acetyl-CoA + H2O + Glyoxylate (R00472, EC 2.3.3.9). Catalysed by malate synthase: aceB (SNOUR_11110).
Pyruvate <=> Phosphoenolpyruvate. ATP + Pyruvate <=> ADP + Phosphoenolpyruvate (R00200, EC 2.7.1.40). Catalysed by pyruvate kinase: SNOUR_14530, SNOUR_30335.
Phosphoenolpyruvate <=> Enolpyruvoyl-2-diphospho-5'-guanosine. Phosphoenolpyruvate + GTP <=> Enolpyruvoyl-2-diphospho-5'-guanosine + Diphosphate (R12646, EC 2.7.7.105). Catalysed by 2-phospho-L-lactate/phosphoenolpyruvate guanylyltransferase: SNOUR_13820.
Enolpyruvoyl-2-diphospho-5'-guanosine + 7,8-Didemethyl-8-hydroxy-5-deazariboflavin <=> Dehydro coenzyme F420-0. Enolpyruvoyl-2-diphospho-5'-guanosine + 7,8-Didemethyl-8-hydroxy-5-deazariboflavin <=> GMP + Dehydro coenzyme F420-0 (R12648, EC 2.7.8.28). Catalysed by LPPG:FO 2-phospho-L-lactate transferase: cofD.
Dehydro coenzyme F420-0 <=> Coenzyme F420-0. Coenzyme F420-0 + FMN <=> Dehydro coenzyme F420-0 + Reduced FMN (R12720, EC 1.3.8.17). Catalysed by dehydro coenzyme F420 reductase / coenzyme F420-0:L-glutamate ligase / coenzyme F420-1:gamma-L-glutamate ligase: SNOUR_25325.
Pyruvate <=> Acetyl-CoA. Pyruvate + CoA + NAD+ <=> Acetyl-CoA + CO2 + NADH + H+ (R00209, EC 1.2.1.104). Catalysed by pyruvate dehydrogenase E1 component subunit alpha: SNOUR_02280; pyruvate dehydrogenase E1 component subunit beta: SNOUR_02285; pyruvate dehydrogenase E1 component: SNOUR_28350, SNOUR_29475; dihydrolipoyl dehydrogenase: SNOUR_29490, lpd (SNOUR_37990); pyruvate dehydrogenase E2 component (dihydrolipoyllysine-residue acetyltransferase): SNOUR_02290, SNOUR_29485.
Succinate semialdehyde <=> Succinate. Succinate semialdehyde + NAD+ + H2O <=> Succinate + NADH + H+ (R00713, EC 1.2.1.16). Catalysed by succinate-semialdehyde dehydrogenase / glutarate-semialdehyde dehydrogenase: gabD1, gabD2.
Succinate semialdehyde <=> Succinate. Succinate semialdehyde + NADP+ + H2O <=> Succinate + NADPH + H+ (R00714, EC 1.2.1.16, 1.2.1.79). Catalysed by succinate-semialdehyde dehydrogenase / glutarate-semialdehyde dehydrogenase: gabD1, gabD2.
(S)-3-Hydroxybutanoyl-CoA <=> Acetoacetyl-CoA. (S)-3-Hydroxybutanoyl-CoA + NADP+ <=> Acetoacetyl-CoA + NADPH + H+ (R01976, EC 1.1.1.157). Catalysed by 3-hydroxybutyryl-CoA dehydrogenase: SNOUR_10710, hbd, SNOUR_21500, fadB2, SNOUR_36455, SNOUR_40030.
Oxaloacetate <=> Phosphoenolpyruvate. GTP + Oxaloacetate <=> GDP + Phosphoenolpyruvate + CO2 (R00431, EC 4.1.1.32). Catalysed by phosphoenolpyruvate carboxykinase (GTP): pckG (SNOUR_16390).
Oxaloacetate <=> Phosphoenolpyruvate. ITP + Oxaloacetate <=> IDP + Phosphoenolpyruvate + CO2 (R00726, EC 4.1.1.32). Catalysed by phosphoenolpyruvate carboxykinase (GTP): pckG.
Adipate semialdehyde <=> Adipate. Adipate semialdehyde + NADP+ + H2O <=> Adipate + NADPH + H+ (R05099, EC 1.2.1.4). Catalysed by NADP-dependent aldehyde dehydrogenase: SNOUR_30860.
L-Glutamate <=> L-Glutamine. 2 L-Glutamate + NADP+ <=> L-Glutamine + 2-Oxoglutarate + NADPH + H+ (R00114, EC 1.4.1.13). Catalysed by glutamate synthase (NADPH) large chain: gltB; glutamate synthase (NADPH) small chain: gltD.
L-Glutamate <=> 2-Oxoglutarate. L-Glutamate + NAD+ + H2O <=> 2-Oxoglutarate + Ammonia + NADH + H+ (R00243, EC 1.4.1.2). Catalysed by glutamate dehydrogenase: SNOUR_25515.
2-Oxoglutarate <=> Succinyl-CoA. 2-Oxoglutarate + CoA + NAD+ <=> Succinyl-CoA + CO2 + NADH + H+ (R08549, EC 1.2.1.105). Catalysed by dihydrolipoyl dehydrogenase: SNOUR_29490, lpd; multifunctional 2-oxoglutarate metabolism enzyme: kgd (SNOUR_15075).
L-Glutamate <=> 4-Aminobutanoate. L-Glutamate <=> 4-Aminobutanoate + CO2 (R00261, EC 4.1.1.15). Catalysed by glutamate decarboxylase: SNOUR_01655, SNOUR_19190, gadA (SNOUR_35555).
4-Aminobutanoate <=> Succinate semialdehyde. 4-Aminobutanoate + 2-Oxoglutarate <=> Succinate semialdehyde + L-Glutamate (R01648, EC 2.6.1.19). Catalysed by 4-aminobutyrate aminotransferase: SNOUR_10860; 4-aminobutyrate aminotransferase / (S)-3-amino-2-methylpropionate transaminase / 5-aminovalerate transaminase: gabT.
L-Glutamate <=> L-Glutamyl-tRNA(Glu). tRNA(Glu) + L-Glutamate + ATP <=> L-Glutamyl-tRNA(Glu) + Diphosphate + AMP (R05578, EC 6.1.1.17). Catalysed by glutamyl-tRNA synthetase: gltX (SNOUR_13885).
L-Glutamyl-tRNA(Glu) <=> (S)-4-Amino-5-oxopentanoate. L-Glutamyl-tRNA(Glu) + NADPH + H+ <=> (S)-4-Amino-5-oxopentanoate + tRNA(Glu) + NADP+ (R04109, EC 1.2.1.70). Catalysed by glutamyl-tRNA reductase: hemA (SNOUR_22530).
(S)-4-Amino-5-oxopentanoate <=> 5-Aminolevulinate. 5-Aminolevulinate <=> (S)-4-Amino-5-oxopentanoate (R02272, EC 5.4.3.8). Catalysed by glutamate-1-semialdehyde 2,1-aminomutase: hemL (SNOUR_22685), SNOUR_37175, SNOUR_37845.
5-Aminolevulinate <=> Porphobilinogen. 2 5-Aminolevulinate <=> Porphobilinogen + 2 H2O (R00036, EC 4.2.1.24). Catalysed by porphobilinogen synthase: hemB (SNOUR_22545).
Porphobilinogen <=> Hydroxymethylbilane. 4 Porphobilinogen + H2O <=> Hydroxymethylbilane + 4 Ammonia (R00084, EC 2.5.1.61). Catalysed by hydroxymethylbilane synthase: hemC1 (SNOUR_22535), hemC2 (SNOUR_37970).
Hydroxymethylbilane <=> Uroporphyrinogen III. Hydroxymethylbilane <=> Uroporphyrinogen III + H2O (R03165, EC 4.2.1.75). Catalysed by uroporphyrinogen-III synthase: SNOUR_25715; uroporphyrinogen III methyltransferase / synthase: SNOUR_22540.
Uroporphyrinogen III <=> Precorrin 2. 2 S-Adenosyl-L-methionine + Uroporphyrinogen III <=> 2 S-Adenosyl-L-homocysteine + Precorrin 2 (R03194, EC 2.1.1.107). Catalysed by uroporphyrin-III C-methyltransferase / precorrin-2 dehydrogenase / sirohydrochlorin ferrochelatase: SNOUR_32675; uroporphyrinogen III methyltransferase / synthase: SNOUR_22540.
Precorrin 2 <=> Sirohydrochlorin. Precorrin 2 + NAD+ <=> Sirohydrochlorin + NADH + H+ (R03947, EC 1.3.1.76). Catalysed by uroporphyrin-III C-methyltransferase / precorrin-2 dehydrogenase / sirohydrochlorin ferrochelatase: SNOUR_32675.
3-Phospho-D-glycerate <=> 3-Phosphonooxypyruvate. 3-Phospho-D-glycerate + NAD+ <=> 3-Phosphonooxypyruvate + NADH + H+ (R01513, EC 1.1.1.95). Catalysed by D-3-phosphoglycerate dehydrogenase / 2-oxoglutarate reductase: SNOUR_08280, serA (SNOUR_14050).
D-Fructose 6-phosphate <=> D-Erythrose 4-phosphate. D-Fructose 6-phosphate + Orthophosphate <=> Acetyl phosphate + D-Erythrose 4-phosphate + H2O (R00761, EC 4.1.2.22). Catalysed by xylulose-5-phosphate/fructose-6-phosphate phosphoketolase: SNOUR_34015.
D-Fructose 6-phosphate <=> D-Fructose 1,6-bisphosphate. Diphosphate + D-Fructose 6-phosphate <=> Orthophosphate + D-Fructose 1,6-bisphosphate (R00764, EC 2.7.1.90). Catalysed by ATP-dependent phosphofructokinase / diphosphate-dependent phosphofructokinase: pfkA3, pfkA2, pfkA1.
D-Ribose 5-phosphate <=> 5-Phospho-alpha-D-ribose 1-diphosphate. ATP + D-Ribose 5-phosphate <=> AMP + 5-Phospho-alpha-D-ribose 1-diphosphate (R01049, EC 2.7.6.1). Catalysed by ribose-phosphate pyrophosphokinase: prs (SNOUR_24745).
L-Lysine <=> N6-Hydroxy-L-lysine. L-Lysine + Oxygen + NADPH + H+ <=> N6-Hydroxy-L-lysine + NADP+ + H2O (R00448, EC 1.14.13.59). Catalysed by lysine N6-hydroxylase: SNOUR_40995.
L-Serine <=> O-Acetyl-L-serine. L-Serine + Acetyl-CoA <=> O-Acetyl-L-serine + CoA (R00586, EC 2.3.1.30). Catalysed by serine O-acetyltransferase: SNOUR_28915.
Hydrogen sulfide + O-Acetyl-L-serine <=> Acetate + L-Cysteine. O-Acetyl-L-serine + Hydrogen sulfide <=> L-Cysteine + Acetate (R00897, EC 2.5.1.47). Catalysed by cysteine synthase: SNOUR_28920, SNOUR_32515, SNOUR_33495.
L-Serine <=> 5,10-Methylenetetrahydromethanopterin. L-Serine + 5,6,7,8-Tetrahydromethanopterin <=> 5,10-Methylenetetrahydromethanopterin + Glycine + H2O (R09099, EC 2.1.2.1). Catalysed by glycine hydroxymethyltransferase: SNOUR_14315, SNOUR_14790, SNOUR_17020, SNOUR_40705.
2-Phospho-D-glycerate <=> 3-Phospho-D-glycerate (R01518, EC 5.4.2.11). Catalysed by 2,3-bisphosphoglycerate-dependent phosphoglycerate mutase: gpmA (SNOUR_18235); 2,3-bisphosphoglycerate-dependent phosphoglycerate mutase: SNOUR_07945.
alpha-D-Glucose 6-phosphate <=> beta-D-Fructose 6-phosphate (R02740, EC 5.3.1.9). Catalysed by glucose-6-phosphate isomerase: pgi.
Homogentisate <=> 4-Maleylacetoacetate. Homogentisate + Oxygen <=> 4-Maleylacetoacetate (R02519, EC 1.13.11.5). Catalysed by homogentisate 1,2-dioxygenase: SNOUR_31765.
Benzene-1,2,4-triol <=> 2-Maleylacetate. Benzene-1,2,4-triol + Oxygen <=> 2-Maleylacetate (R03891, EC 1.13.11.37). Catalysed by hydroxyquinol 1,2-dioxygenase: SNOUR_41075.
Benzene-1,2,4-triol <=> 3-Hydroxy-cis,cis-muconate. Benzene-1,2,4-triol + Oxygen <=> 3-Hydroxy-cis,cis-muconate (R04061, EC 1.13.11.37). Catalysed by hydroxyquinol 1,2-dioxygenase: SNOUR_41075.
Maleylpyruvate <=> 3-Fumarylpyruvate (R03868, EC 5.2.1.4). Catalysed by maleylpyruvate isomerase: SNOUR_30570, SNOUR_34155, SNOUR_38265.
4-Hydroxybenzoate <=> Phenol. 4-Hydroxybenzoate <=> Phenol + CO2 (R01238, EC 4.1.1.61). Catalysed by flavin prenyltransferase: pad1 (SNOUR_06675), SNOUR_22760.
3,4-Dihydroxybenzoate <=> 3-Carboxy-cis,cis-muconate. 3,4-Dihydroxybenzoate + Oxygen <=> 3-Carboxy-cis,cis-muconate (R01631, EC 1.13.11.3). Catalysed by protocatechuate 3,4-dioxygenase, alpha subunit: SNOUR_11580; protocatechuate 3,4-dioxygenase, beta subunit: SNOUR_11585, SNOUR_39675.
Formate <=> CO2. Formate + NAD+ <=> H+ + CO2 + NADH (R00519, EC 1.17.1.9). Catalysed by formate dehydrogenase major subunit: SNOUR_02470; formate dehydrogenase subunit gamma: SNOUR_40200.
4-Hydroxybenzoate <=> 3,4-Dihydroxybenzoate. 4-Hydroxybenzoate + Oxygen + NADPH + H+ <=> 3,4-Dihydroxybenzoate + NADP+ + H2O (R01298, EC 1.14.13.2). Catalysed by p-hydroxybenzoate 3-monooxygenase: SNOUR_11565, SNOUR_33840.
S-(Hydroxymethyl)glutathione <=> S-Formylglutathione. S-(Hydroxymethyl)glutathione + NAD+ <=> S-Formylglutathione + NADH + H+ (R06983, EC 1.1.1.284). Catalysed by S-(hydroxymethyl)glutathione dehydrogenase / alcohol dehydrogenase: SNOUR_28775, SNOUR_31780.
3-Hydroxybenzaldehyde <=> 3-Hydroxybenzoate. 3-Hydroxybenzaldehyde + NAD+ + H2O <=> 3-Hydroxybenzoate + NADH + H+ (R07667, EC 1.2.1.28). Catalysed by benzaldehyde dehydrogenase (NAD): SNOUR_11925.
4-Hydroxybenzaldehyde <=> 4-Hydroxybenzoate. 4-Hydroxybenzaldehyde + NAD+ + H2O <=> 4-Hydroxybenzoate + NADH + H+ (R01293, EC 1.2.1.28). Catalysed by benzaldehyde dehydrogenase (NAD): SNOUR_11925.
Coenzyme F420 <=> Reduced coenzyme F420. Coenzyme F420 + Hydrogen <=> Reduced coenzyme F420 (R03025, EC 1.12.98.1). Catalysed by coenzyme F420 hydrogenase subunit beta: SNOUR_40375.
D-Gluconic acid <=> 6-Phospho-D-gluconate. ATP + D-Gluconic acid <=> ADP + 6-Phospho-D-gluconate (R01737, EC 2.7.1.12). Catalysed by gluconokinase: SNOUR_16905.
L-Aspartate 4-semialdehyde <=> (2S,4S)-4-Hydroxy-2,3,4,5-tetrahydrodipicolinate. L-Aspartate 4-semialdehyde + Pyruvate <=> (2S,4S)-4-Hydroxy-2,3,4,5-tetrahydrodipicolinate + H2O (R10147, EC 4.3.3.7). Catalysed by 4-hydroxy-tetrahydrodipicolinate synthase: dapA2 (SNOUR_13080), SNOUR_29145.
L-2,4-Diaminobutanoate <=> 1,3-Diaminopropane. L-2,4-Diaminobutanoate <=> 1,3-Diaminopropane + CO2 (R07650, EC 4.1.1.86). Catalysed by L-2,4-diaminobutyrate decarboxylase: SNOUR_30315, SNOUR_31335.
Ectoine <=> 5-Hydroxyectoine. Ectoine + 2-Oxoglutarate + Oxygen <=> 5-Hydroxyectoine + Succinate + CO2 (R08050, EC 1.14.11.55). Catalysed by ectoine hydroxylase: ectD (SNOUR_30890).
3-Hydroxypimeloyl-CoA <=> 3-Oxopimeloyl-CoA. 3-Hydroxypimeloyl-CoA + NAD+ <=> 3-Oxopimeloyl-CoA + NADH + H+ (R05305, EC 1.1.1.35). Catalysed by 3-hydroxyacyl-CoA dehydrogenase / enoyl-CoA hydratase / 3-hydroxybutyryl-CoA epimerase: SNOUR_09060.
3-Oxopimeloyl-CoA <=> Glutaryl-CoA. 3-Oxopimeloyl-CoA + CoA <=> Glutaryl-CoA + Acetyl-CoA (R05586, EC 2.3.1.16). Catalysed by acetyl-CoA acyltransferase: SNOUR_05125, SNOUR_11955, SNOUR_28620, scp2.
Xanthine <=> Urate. Xanthine + NAD+ + H2O <=> Urate + NADH + H+ (R02103, EC 1.17.1.4). Catalysed by xanthine dehydrogenase YagR molybdenum-binding subunit: SNOUR_11520, SNOUR_38415; xanthine dehydrogenase YagS FAD-binding subunit: SNOUR_11525, SNOUR_38420; xanthine dehydrogenase YagT iron-sulfur-binding subunit: SNOUR_11530, yagT (SNOUR_38425).
Urate <=> 5-Hydroxyisourate. Urate + Oxygen + H2O <=> 5-Hydroxyisourate + Hydrogen peroxide (R02106, EC 1.7.3.3). Catalysed by urate oxidase: SNOUR_11160.
5-Hydroxyisourate <=> 5-Hydroxy-2-oxo-4-ureido-2,5-dihydro-1H-imidazole-5-carboxylate. 5-Hydroxyisourate + H2O <=> 5-Hydroxy-2-oxo-4-ureido-2,5-dihydro-1H-imidazole-5-carboxylate (R06601, EC 3.5.2.17). Catalysed by 5-hydroxyisourate hydrolase: SNOUR_11165.
5-Hydroxy-2-oxo-4-ureido-2,5-dihydro-1H-imidazole-5-carboxylate <=> (S)-Allantoin. 5-Hydroxy-2-oxo-4-ureido-2,5-dihydro-1H-imidazole-5-carboxylate <=> (S)-Allantoin + CO2 (R06604, EC 4.1.1.97). Catalysed by 2-oxo-4-hydroxy-4-carboxy-5-ureidoimidazoline decarboxylase: SNOUR_11170.
(S)-Allantoin <=> Allantoate. (S)-Allantoin + H2O <=> Allantoate (R02425, EC 3.5.2.5). Catalysed by allantoinase: allB (SNOUR_11070).
Allantoate <=> (S)-Ureidoglycolate + Urea. Allantoate + H2O <=> (S)-Ureidoglycolate + Urea (R02422, EC 3.5.3.4). Catalysed by allantoicase: SNOUR_11065, SNOUR_27130.
Urea <=> HCO3- + Ammonia. Urea + 2 H2O <=> HCO3- + 2 Ammonia (R13420, EC 3.5.1.5). Catalysed by urease subunit alpha: ureC1 (SNOUR_05840), ureC2 (SNOUR_13985); urease subunit beta: ureB (SNOUR_05845); urease subunit gamma: ureA (SNOUR_05850); urease subunit gamma/beta: SNOUR_13990.
Ammonia <=> L-Glutamine. ATP + L-Glutamate + Ammonia <=> ADP + Orthophosphate + L-Glutamine (R00253, EC 6.3.1.2). Catalysed by glutamine synthetase: SNOUR_08665, SNOUR_29255, glnB (SNOUR_29385), SNOUR_29410, SNOUR_32350.
(S)-Allantoin <=> (R)(-)-Allantoin (R03925, EC 5.1.99.3). Catalysed by allantoin racemase: SNOUR_11080.
1,3,7-Trimethyluric acid <=> 3,6,8-Trimethylallantoin. 1,3,7-Trimethyluric acid + Oxygen + 2 H2O <=> 3,6,8-Trimethylallantoin + CO2 + Hydrogen peroxide (R07981, EC 1.7.3.3). Catalysed by urate oxidase: SNOUR_11160.
Acrylic acid <=> Acrylamide. Acrylic acid + Ammonia <=> Acrylamide + H2O (R05551, EC 3.5.1.4). Catalysed by amidase: amiA2 (SNOUR_10885), SNOUR_31815, SNOUR_36665, SNOUR_38720, bam (SNOUR_40570).
O-Succinyl-L-homoserine + Hydrogen sulfide <=> L-Homocysteine + Succinate (R01288, EC 2.5.1.48). Catalysed by cystathionine gamma-synthase: metB (SNOUR_16515).
Hydrogen sulfide <=> Polysulfide. n Hydrogen sulfide + n Quinone <=> Polysulfide + n Hydroquinone (R10152, EC 1.8.5.4). Catalysed by sulfide:quinone oxidoreductase: SNOUR_24345.
Anthranilate <=> Anthraniloyl-CoA. ATP + Anthranilate + CoA <=> AMP + Diphosphate + Anthraniloyl-CoA (R00982, EC 6.2.1.32). Catalysed by 2-aminobenzoate-CoA ligase: SNOUR_12075.
Anthraniloyl-CoA <=> 2-Amino-5-oxocyclohex-1-enecarbonyl-CoA. Anthraniloyl-CoA + Oxygen + 2 NADH + 2 H+ <=> 2-Amino-5-oxocyclohex-1-enecarbonyl-CoA + H2O + 2 NAD+ (R03998, EC 1.14.13.40). Catalysed by anthraniloyl-CoA monooxygenase: SNOUR_12100.
Anthraniloyl-CoA <=> 2-Amino-5-oxocyclohex-1-enecarbonyl-CoA. Anthraniloyl-CoA + Oxygen + 2 NADPH + 2 H+ <=> 2-Amino-5-oxocyclohex-1-enecarbonyl-CoA + H2O + 2 NADP+ (R03999, EC 1.14.13.40). Catalysed by anthraniloyl-CoA monooxygenase: SNOUR_12100.
Thiosulfate <=> Sulfite. Thiosulfate + Cyanide ion <=> Sulfite + Thiocyanate (R01931, EC 2.8.1.1). Catalysed by thiosulfate/3-mercaptopyruvate sulfurtransferase: SNOUR_09530, SNOUR_12410, SNOUR_18395.
Parapyruvate <=> Pyruvate. Parapyruvate <=> 2 Pyruvate (R00008, EC 4.1.3.17). Catalysed by 4-hydroxy-4-methyl-2-oxoglutarate aldolase: SNOUR_07030.
D-Glucose 1-phosphate <=> UDP-glucose. UTP + D-Glucose 1-phosphate <=> Diphosphate + UDP-glucose (R00289, EC 2.7.7.9). Catalysed by UTP--glucose-1-phosphate uridylyltransferase: yngB (SNOUR_24415).
UDP-glucose <=> UDP-glucuronate. UDP-glucose + H2O + 2 NAD+ <=> UDP-glucuronate + 2 NADH + 2 H+ (R00286, EC 1.1.1.22). Catalysed by UDPglucose 6-dehydrogenase: SNOUR_25120.
4-Carboxy-4-hydroxy-2-oxoadipate <=> Pyruvate + Oxaloacetate. 4-Carboxy-4-hydroxy-2-oxoadipate <=> Oxaloacetate + Pyruvate (R00350, EC 4.1.3.17). Catalysed by 4-hydroxy-4-methyl-2-oxoglutarate aldolase: SNOUR_07030.
O-Phospho-L-serine <=> L-Serine. O-Phospho-L-serine + H2O <=> L-Serine + Orthophosphate (R00582, EC 3.1.3.3). Catalysed by phosphoserine phosphatase: SNOUR_21000, serB (SNOUR_31215).
(R)-Lactate <=> Pyruvate. (R)-Lactate + NAD+ <=> Pyruvate + NADH + H+ (R00704, EC 1.1.1.28). Catalysed by D-lactate dehydrogenase: SNOUR_29765.
Ethanol <=> Acetaldehyde. Ethanol + NADP+ <=> Acetaldehyde + NADPH + H+ (R00746, EC 1.1.1.2). Catalysed by alcohol dehydrogenase (NADP+): adhc1 (SNOUR_20015).
Ethanol <=> Acetaldehyde. Ethanol + NAD+ <=> Acetaldehyde + NADH + H+ (R00754, EC 1.1.1.1). Catalysed by S-(hydroxymethyl)glutathione dehydrogenase / alcohol dehydrogenase: SNOUR_28775, SNOUR_31780; alcohol dehydrogenase, propanol-preferring: adhA (SNOUR_05010).
D-Fructose 1-phosphate <=> Glycerone phosphate. D-Fructose 1-phosphate <=> Glycerone phosphate + D-Glyceraldehyde (R02568, EC 4.1.2.13). Catalysed by fructose-bisphosphate aldolase, class II: SNOUR_09120, fba.
alpha-D-Glucose <=> beta-D-Glucose (R01602, EC 5.1.3.3). Catalysed by aldose 1-epimerase: SNOUR_22100.
beta-D-Glucose <=> beta-D-Glucose 6-phosphate. ATP + beta-D-Glucose <=> ADP + beta-D-Glucose 6-phosphate (R01600, EC 2.7.1.2). Catalysed by glucokinase: SNOUR_11000, SNOUR_18075, glkA (SNOUR_29725), SNOUR_33410.
beta-D-Glucose <=> beta-D-Glucose 6-phosphate. Polyphosphate + beta-D-Glucose <=> Polyphosphate + beta-D-Glucose 6-phosphate (R02187, EC 2.7.1.63). Catalysed by polyphosphate glucokinase: SNOUR_16060.
alpha-D-Glucose <=> alpha-D-Glucose 6-phosphate. ATP + alpha-D-Glucose <=> ADP + alpha-D-Glucose 6-phosphate (R01786, EC 2.7.1.2). Catalysed by glucokinase: SNOUR_11000, SNOUR_18075, glkA, SNOUR_33410.
alpha-D-Glucose <=> alpha-D-Glucose 6-phosphate. Polyphosphate + alpha-D-Glucose <=> Polyphosphate + alpha-D-Glucose 6-phosphate (R02189, EC 2.7.1.63). Catalysed by polyphosphate glucokinase: SNOUR_16060.
Butanoyl-CoA <=> Crotonoyl-CoA. Butanoyl-CoA + NAD+ <=> Crotonoyl-CoA + NADH + H+ (R01171, EC 1.3.1.44). Catalysed by enoyl-[acyl-carrier protein] reductase / trans-2-enoyl-CoA reductase (NAD+): SNOUR_17050.
Butanoyl-CoA <=> Crotonoyl-CoA. Butanoyl-CoA + NADP+ <=> Crotonoyl-CoA + NADPH + H+ (R09738, EC 1.3.1.86). Catalysed by crotonyl-CoA reductase: ccrA2 (SNOUR_10725), ccr (SNOUR_41350).

This pathway is Microbial metabolism in diverse environments - Streptomyces noursei ATCC 11455.
KEGG pathway snr01120
